AGORA2 Staphylococcus aureus subsp aureus N315: Butanoate metabolism
Organism: Staphylococcus aureus subsp aureus N315
5 reactions and 5 genes.

- (S)-2-Acetolactate + H+ => (R)-Acetoin + CO2 in the cytosol. acetolactate decarboxylase (EC 4.1.1.5), encoded by SA_RS11555 or SA_RS13700.
- (R)-Acetoin + CoA + NAD+ <=> Acetaldehyde + Acetyl-CoA + H+ + NADH in the cytosol. acetoin dehydrogenase complex (EC 2.3.1.190), no gene assigned.
- R R 2 3 Butanediol + NAD+ <=> (R)-Acetoin + H+ + NADH in the cytosol. R R butanediol dehydrogenase (EC 1.1.1.4), encoded by SA_RS00770.
- crotonoyl-CoA(4-) + H+ + NADH <=> Butanoyl-CoA + NAD+ in the cytosol. acyl-CoA dehydrogenase (butanoyl-CoA) (EC 1.3.8.1), encoded by SA_RS01020 or SA_RS11955.
- H+ + trans-Hex-2-enoyl-CoA + NADH <=> Hexanoyl-CoA (n-C6:0CoA) + NAD+ in the cytosol. acyl-CoA dehydrogenase (hexanoyl-CoA) (EC 1.3.8.1), encoded by SA_RS01020 or SA_RS11955.